Pathway: Degradation of aromatic compounds - Mycobacterium canettii CIPT 140070010
KEGG pathway mcx01220
Organism: Mycobacterium canettii CIPT 140070010 (Prokaryotes > Bacteria > Actinomycetota > Mycobacterium)
Genes are placed on KEGG's reference pathway by orthology. The organism may not use every step.
Class: Pathway map

[Reactions]
* 2-Hydroxy-2,4-pentadienoate => 4-Hydroxy-2-oxopentanoate. 2-Hydroxy-2,4-pentadienoate + H2O <=> 4-Hydroxy-2-oxopentanoate (R02601, EC 4.2.1.80). Catalysed by 2-keto-4-pentenoate hydratase: mhpD (BN42_90031).
* 4-Hydroxy-2-oxopentanoate => Pyruvate + Acetaldehyde. Acetaldehyde + Pyruvate <=> 4-Hydroxy-2-oxopentanoate (R00750, EC 4.1.3.39). Catalysed by 4-hydroxy 2-oxovalerate aldolase: BN42_50147, BN42_90029.
* Acetaldehyde => Acetyl-CoA. Acetaldehyde + CoA + NAD+ <=> Acetyl-CoA + NADH + H+ (R00228, EC 1.2.1.10). Catalysed by acetaldehyde dehydrogenase: BN42_90030.
* trans-Cinnamate => cis-3-(3-Carboxyethenyl)-3,5-cyclohexadiene-1,2-diol. trans-Cinnamate + Oxygen + NADH + H+ <=> cis-3-(3-Carboxyethenyl)-3,5-cyclohexadiene-1,2-diol + NAD+ (R06783, EC 1.14.12.19). Catalysed by 3-phenylpropionate/trans-cinnamate dioxygenase ferredoxin reductase component: BN42_30134.
* 2-Carboxy-2,5-dihydro-5-oxofuran-2-acetate => 2-Oxo-2,3-dihydrofuran-5-acetate. 2-Carboxy-2,5-dihydro-5-oxofuran-2-acetate <=> 2-Oxo-2,3-dihydrofuran-5-acetate + CO2 (R03470, EC 4.1.1.44). Catalysed by 4-carboxymuconolactone decarboxylase: BN42_20530.
* 3,4-Dihydroxy-9,10-secoandrosta-1,3,5(10)-triene-9,17-dione => 3-Hydroxy-5,9,17-trioxo-4,5:9,10-disecoandrosta-1(10),2-dien-4-oate. 3,4-Dihydroxy-9,10-secoandrosta-1,3,5(10)-triene-9,17-dione + Oxygen <=> 3-Hydroxy-5,9,17-trioxo-4,5:9,10-disecoandrosta-1(10),2-dien-4-oate (R04597, EC 1.13.11.25). Catalysed by 3,4-dihydroxy-9,10-secoandrosta-1,3,5(10)-triene-9,17-dione 4,5-dioxygenase: hsaC (BN42_90066).
* 3-Hydroxy-5,9,17-trioxo-4,5:9,10-disecoandrosta-1(10),2-dien-4-oate => 3-[(3aS,4S,7aS)-7a-Methyl-1,5-dioxo-octahydro-1H-inden-4-yl]propanoate. 3-Hydroxy-5,9,17-trioxo-4,5:9,10-disecoandrosta-1(10),2-dien-4-oate + H2O <=> 3-[(3aS,4S,7aS)-7a-Methyl-1,5-dioxo-octahydro-1H-inden-4-yl]propanoate + (2Z,4Z)-2-Hydroxyhexa-2,4-dienoate (R09883, EC 3.7.1.17). Catalysed by 4,5:9,10-diseco-3-hydroxy-5,9,17-trioxoandrosta-1(10),2-diene-4-oate hydrolase: bphD (BN42_90067).
* Phenylpropanoate => cis-3-(Carboxy-ethyl)-3,5-cyclo-hexadiene-1,2-diol. Phenylpropanoate + Oxygen + NADH + H+ <=> cis-3-(Carboxy-ethyl)-3,5-cyclo-hexadiene-1,2-diol + NAD+ (R06782, EC 1.14.12.19). Catalysed by 3-phenylpropionate/trans-cinnamate dioxygenase ferredoxin reductase component: BN42_30134.
* 1-Hydroxymethylnaphthalene => 1-Naphthaldehyde. 1-Hydroxymethylnaphthalene + NAD+ <=> 1-Naphthaldehyde + NADH + H+ (R06917, EC 1.1.1.1). Catalysed by S-(hydroxymethyl)glutathione dehydrogenase / alcohol dehydrogenase: adhB (BN42_20519); alcohol dehydrogenase, propanol-preferring: adhA (BN42_30125).
* (2-Naphthyl)methanol => 2-Naphthaldehyde. (2-Naphthyl)methanol + NAD+ <=> 2-Naphthaldehyde + NADH + H+ (R06927, EC 1.1.1.1). Catalysed by S-(hydroxymethyl)glutathione dehydrogenase / alcohol dehydrogenase: adhB; alcohol dehydrogenase, propanol-preferring: adhA.
